AGORA2 Escherichia coli DEC6D: Methionine and cysteine metabolism
Organism: Escherichia coli DEC6D
28 reactions and 37 genes.

1. homoserine O-succinyltransferase, EC 2.3.1.46
   L-homoserine + Succinyl-CoA → CoA + O-Succinyl-L-homoserine  (cytosol)
   Genes: 868163.3.4697.peg

2. O-succinylhomoserine lyase reversible, EC 4.2.99.9
   L-cysteine + O-Succinyl-L-homoserine ⇌ L-cystathionine + H+ + Succinate  (cytosol)
   Genes: WP_001295694.1 or BC03_RS02110

3. cystathionine b-lyase, EC 4.4.1.8
   L-cystathionine + H2O → L-homocysteine + Ammonium + Pyruvate  (cytosol)
   Genes: 868163.3.3658_18.peg

4. Cystathionine Beta-Synthase, EC 4.2.1.22
   L-homocysteine + L-serine → L-cystathionine + H2O  (cytosol)
   Genes: 868163.3.2962_5.peg or 868163.3.2970_7.peg

5. Methionine Synthase, EC 2.1.1.13
   5-Methyltetrahydrofolate + L-homocysteine → H+ + L-methionine + 5,6,7,8-Tetrahydrofolate  (cytosol)
   Genes: 868163.3.4706.peg

6. Methionine Adenosyltransferase, EC 2.5.1.6
   ATP + H2O + L-methionine → S-Adenosyl-L-methionine + phosphate + Diphosphate  (cytosol)
   Genes: BC03_RS06970

7. Methyltransferase, EC 2.1.1.-
   5 Methyltetrahydropteroyltri L glutamate + S-Adenosyl-L-homocysteine + H+ ⇌ S-Adenosyl-L-methionine + Tetrahydropteroyltri L glutamate  (cytosol)
   Genes: BC03_RS02655 or WP_000153907.1

8. S-adenosyl-L-methionine:(S)-coclaurine-N-methyltransferase
   S-Adenosyl-L-methionine + (S)-Coclaurine ⇌ S-Adenosyl-L-homocysteine + H+ + (S)-N-Methylcoclaurine  (cytosol)
   Genes: BC03_RS14190 or WP_001286597.1

9. S-adenosylhomocysteine nucleosidase reversible, EC 3.2.2.9
   S-Adenosyl-L-homocysteine + H2O ⇌ Adenine + S-Ribosyl-L-homocysteine  (cytosol)
   Genes: BC03_RS20740 and BC03_RS20740

10. S-ribosylhomocysteine cleavage enzyme, EC 4.4.1.21
   S-Ribosyl-L-homocysteine → 4,5-dihydroxy-2,3-pentanedione + L-homocysteine  (cytosol)
   Genes: BC03_RS08205 or WP_001130211.1

11. 5 methyltetrahydropteroyltriglutamate homocysteine S methyltransferase, EC 2.1.1.14
   5 Methyltetrahydropteroyltri L glutamate + L-homocysteine → L-methionine + Tetrahydropteroyltri L glutamate  (cytosol)
   Genes: 868163.3.4513_18.peg

12. methionine g lyase, EC 4.4.1.11
   H2O + L-methionine → 2-Oxobutanoate + Methanethiol + Ammonium  (cytosol)
   Genes: BC03_RS11950 or WP_001128222.1

13. O-succinylhomoserine lyase (elimination), reversible, EC 4.2.99.9
   H2O + O-Succinyl-L-homoserine ⇌ 2-Oxobutanoate + H+ + Ammonium + Succinate  (cytosol)
   Genes: WP_001295694.1 or BC03_RS02110

14. L-methionine methanethiol-lyase
   L-methionine ⇌ 2-Aminobut-2-enoate + Methanethiol  (cytosol)
   Genes: WP_001128222.1 or BC03_RS11950

15. L-methionine-S-oxide reductase, reversible, EC 1.8.4.13, 1.8.4.14
   L-Methionine Sulfoxide + Reduced thioredoxin ⇌ H2O + L-methionine + Oxidized thioredoxin  (cytosol)
   Genes: BC03_RS00685

16. cysteine synthase (Thiosulfate), EC 2.5.1.47
   O-Acetyl-L-serine + Reduced thioredoxin + thiosulfate(2-) ⇌ Acetate + L-cysteine + H+ + Sulfite + Oxidized thioredoxin  (cytosol)
   Genes: BC03_RS09465

17. Cysteine Desulfhydrase, EC 4.4.1.1
   L-cysteine + H2O → Hydrogen sulfide + Ammonium + Pyruvate  (cytosol)
   Genes: BC03_RS06510

18. cysteine synthase, EC 2.5.1.47
   O-Acetyl-L-serine + Hydrogen sulfide → Acetate + L-cysteine + H+  (cytosol)
   Genes: 868163.3.2962_5.peg or 868163.3.2970_7.peg

19. O-Acetyl-L-homoserine succinate-lyase (adding cysteine), EC 2.5.1.48
   O-Acetyl-L-homoserine + L-cysteine → Acetate + L-cystathionine + H+  (cytosol)
   Genes: 868163.3.4629.peg

20. 3-sulfolactate bisulfite-lyase
   3-Sulfolactate ⇌ H+ + Pyruvate + Sulfite  (cytosol)
   Genes: WP_001237796.1 or BC03_RS13495

21. 3-Mercaptopyruvate:Cyanide Sulfurtransferase, EC 2.8.1.2
   3-mercaptopyruvate + Sulfite → Pyruvate + thiosulfate(2-)  (cytosol)
   Genes: WP_000951213.1 or BC03_RS17735

22. S-adenosyl-L-methionine:S-adenosyl-L-methionine 3-amino-3-carboxypropyltransferase
   3 S-Adenosyl-L-methionine ⇌ 3 5-Methylthioadenosine + 4 H+ + Nicotianamine  (cytosol)
   Genes: BC03_RS09465

23. 3-Mercaptolactate:NAD+ Oxidoreductase, EC 1.1.1.27
   3-Mercaptolactate + NAD+ ⇌ H+ + 3-mercaptopyruvate + NADH  (cytosol)
   Genes: BC03_RS03745

24. 3-Mercaptopyruvate Sulfurtransferase, EC 2.8.1.2
   hydrogen cyanide + 3-mercaptopyruvate → H+ + Pyruvate + thiocyanate  (cytosol)
   Genes: BC03_RS17735 or WP_000951213.1

25. RE3009C
   Phosphoadenosine phosphosulfate + Reduced thioredoxin → 2 H+ + adenosine 3,5-bismonophosphate(4-) + Sulfite + Oxidized thioredoxin  (cytosol)
   Genes: (BC03_RS07820 and unknown gene) or (WP_000213043.1 or WP_000526503.1)

26. Serine acetyltransferase (EC 2.3.1.30)
   Acetyl-CoA + L-serine → O-Acetyl-L-serine + CoA  (cytosol)
   Genes: 868163.3.4273_1.peg or 868163.3.533_4.peg

27. 2-keto-4-methylthiobutyrate transamination, EC 2.6.1.5, 2.6.1.57
   2-keto-4-methylthiobutyrate + L-glutamate → 2-Oxoglutarate + L-methionine  (cytosol)
   Genes: BC03_RS18580

28. L-Serine Ammonia-Lyase Ec:4.3.1.17
   L-serine → Ammonium + Pyruvate  (cytosol)
   Genes: WP_000622127.1 or ((BC03_RS06015 or BC03_RS07640 or BC03_RS12705) and (BC03_RS06015 or BC03_RS07640 or BC03_RS12705))